One subsystem of ZS_bin_18_pep (JianfengLiu1/Biohydrogen_GEMs_iMeta), a genome-scale metabolic model of an organism or community that the file does not name: 29 reactions and 2 genes.
The model file names no subsystems; reactions are grouped by the subsystem or pathway that their identifiers have in BiGG, VMH, KEGG or MetaCyc, so a group may be only a fragment of its pathway.

1. 2-acyl-glycerophospho-ethanolamine acyltransferase (n-C12:0)
   2-Acyl-sn-glycero-3-phosphoethanolamine (n-C12:0) + ATP + Dodecanoate (n-C12:0) → AMP + Phosphatidylethanolamine (didodecanoyl, n-C12:0) + Diphosphate  (cytosol)
   MetaNetX MNXR94757

2. 2-acyl-glycerophospho-ethanolamine acyltransferase (n-C16:1)
   2-Acyl-sn-glycero-3-phosphoethanolamine (n-C16:1) + ATP + Hexadecenoate (n-C16:1) → AMP + Phosphatidylethanolamine (dihexadec-9enoyl, n-C16:1) + Diphosphate  (cytosol)
   MetaNetX MNXR94761

3. 2-acyl-glycerophospho-glycerol acyltransferase (n-C12:0)
   2-Acyl-sn-glycero-3-phosphoglycerol (n-C12:0) + ATP + Dodecanoate (n-C12:0) → AMP + Phosphatidylglycerol (didodecanoyl, n-C12:0) + Diphosphate  (cytosol)
   MetaNetX MNXR94771

4. 2-acyl-glycerophospho-glycerol acyltransferase (n-C14:1)
   2-Acyl-sn-glycero-3-phosphoglycerol (n-C14:1) + ATP + Tetradecenoate (n-C14:1) → AMP + Phosphatidylglycerol (ditetradec-7-enoyl, n-C14:1) + Diphosphate  (cytosol)
   MetaNetX MNXR94773

5. 2-acyl-glycerophospho-glycerol acyltransferase (n-C16:0)
   2-Acyl-sn-glycero-3-phosphoglycerol (n-C16:0) + ATP + Hexadecanoate (n-C16:0) → AMP + Phosphatidylglycerol (dihexadecanoyl, n-C16:0) + Diphosphate  (cytosol)
   MetaNetX MNXR94774

6. Cardiolipin synthase (n-C16:0)
   2 Phosphatidylglycerol (dihexadecanoyl, n-C16:0) ⇌ Cardiolipin (tetrahexadecanoyl, n-C16:0) + Glycerol  (cytosol)
   Genes: ZS_bin_18_GM000351
   MetaNetX MNXR96784

7. CLS
   CDP-1,2-dihexadecanoylglycerol + Phosphatidylglycerol (dihexadecanoyl, n-C16:0) ⇌ Cardiolipin (tetrahexadecanoyl, n-C16:0) + CMP + H+  (cytosol)

8. Diacylglycerol kinase (n-C12:0)
   1,2-Diacyl-sn-glycerol (didodecanoyl, n-C12:0) + ATP → ADP + H+ + 1,2-didodecanoyl-sn-glycerol 3-phosphate  (cytosol)
   MetaNetX MNXR97091

9. Diacylglycerol kinase (n-C14:0)
   1,2-Diacyl-sn-glycerol (ditetradecanoyl, n-C14:0) + ATP → ADP + H+ + 1,2-ditetradecanoyl-sn-glycerol 3-phosphate  (cytosol)
   MetaNetX MNXR97092

10. Diacylglycerol kinase (n-C14:1)
   1,2-Diacyl-sn-glycerol (ditetradec-7-enoyl, n-C14:1) + ATP → ADP + H+ + 1,2-ditetradec-7-enoyl-sn-glycerol 3-phosphate  (cytosol)
   MetaNetX MNXR97093

11. Diacylglycerol kinase (n-C16:0), EC 2.7.1.107
   1,2-Diacyl-sn-glycerol (dihexadecanoyl, n-C16:0) + ATP → ADP + H+ + 1,2-dihexadecanoyl-sn-glycerol 3-phosphate  (cytosol)
   MetaNetX MNXR97094

12. Diacylglycerol kinase (n-C16:1)
   1,2-Diacyl-sn-glycerol (dihexadec-9-enoyl, n-C16:1) + ATP → ADP + H+ + 1,2-dihexadec-9-enoyl-sn-glycerol 3-phosphate  (cytosol)
   MetaNetX MNXR97097

13. Diacylglycerol kinase (n-C18:0)
   1,2-Diacyl-sn-glycerol (dioctadecanoyl, n-C18:0) + ATP → ADP + H+ + 1,2-dioctadecanoyl-sn-glycerol 3-phosphate  (cytosol)
   MetaNetX MNXR97098

14. Diacylglycerol kinase (n-C18:1)
   1,2-Diacyl-sn-glycerol (dioctadec-11-enoyl, n-C18:1) + ATP → ADP + H+ + 1,2-dioctadec-11-enoyl-sn-glycerol 3-phosphate  (cytosol)
   MetaNetX MNXR97100

15. Glycerol 3 phosphate dehydrogenase  NAD, EC 1.1.1.8, 1.1.1.94
   Dihydroxyacetone phosphate + H+ + Nicotinamide adenine dinucleotide - reduced ⇌ Glycerol 3-phosphate + Nicotinamide adenine dinucleotide  (cytosol)
   Genes: ZS_bin_18_GM000722
   Rhea 11092, 11093; KEGG R00842; MetaNetX MNXR99876

16. Phosphatidylglycerol synthase (n-C16:0), EC 2.7.8.5
   CDP-1,2-dihexadecanoylglycerol + Glycerol 3-phosphate → CMP + H+ + Phosphatidylglycerophosphate (dihexadecanoyl, n-C16:0)  (cytosol)
   MetaNetX MNXR102592

17. Phosphatidate phosphatase (periplasmic, n-C12:0)
   H2O + 1,2-didodecanoyl-sn-glycerol 3-phosphate → 1,2-Diacyl-sn-glycerol (didodecanoyl, n-C12:0) + Phosphate  (periplasm)
   MetaNetX MNXR102347

18. Phosphatidate phosphatase (periplasmic, n-C14:0)
   H2O + 1,2-ditetradecanoyl-sn-glycerol 3-phosphate → 1,2-Diacyl-sn-glycerol (ditetradecanoyl, n-C14:0) + Phosphate  (periplasm)
   MetaNetX MNXR102348

19. Phosphatidate phosphatase (periplasmic, n-C14:1)
   H2O + 1,2-ditetradec-7-enoyl-sn-glycerol 3-phosphate → 1,2-Diacyl-sn-glycerol (ditetradec-7-enoyl, n-C14:1) + Phosphate  (periplasm)
   MetaNetX MNXR102349

20. Phosphatidate phosphatase (periplasmic, n-C16:0), EC 3.1.3.4
   H2O + 1,2-dihexadecanoyl-sn-glycerol 3-phosphate → 1,2-Diacyl-sn-glycerol (dihexadecanoyl, n-C16:0) + Phosphate  (periplasm)
   MetaNetX MNXR102350

21. Phosphatidate phosphatase (periplasmic, n-C16:1)
   H2O + 1,2-dihexadec-9-enoyl-sn-glycerol 3-phosphate → 1,2-Diacyl-sn-glycerol (dihexadec-9-enoyl, n-C16:1) + Phosphate  (periplasm)
   MetaNetX MNXR102353

22. Phosphatidate phosphatase (periplasmic, n-C18:0)
   H2O + 1,2-dioctadecanoyl-sn-glycerol 3-phosphate → 1,2-Diacyl-sn-glycerol (dioctadecanoyl, n-C18:0) + Phosphate  (periplasm)
   MetaNetX MNXR102354

23. Phosphatidate phosphatase (periplasmic, n-C18:1)
   H2O + 1,2-dioctadec-11-enoyl-sn-glycerol 3-phosphate → 1,2-Diacyl-sn-glycerol (dioctadec-11-enoyl, n-C18:1) + Phosphate  (periplasm)
   MetaNetX MNXR102356

24. Phosphatidylglycerol phosphate phosphatase (periplasm, n-C16:0), EC 3.1.3.27
   H2O + Phosphatidylglycerophosphate (dihexadecanoyl, n-C16:0) → Phosphatidylglycerol (dihexadecanoyl, n-C16:0) + Phosphate  (periplasm)
   MetaNetX MNXR102563

25. Phospholipase A1 (phosphatidylglycerol, n-C16:0) (periplasm)
   H2O + Phosphatidylglycerol (dihexadecanoyl, n-C16:0) → 2-Acyl-sn-glycero-3-phosphoglycerol (n-C16:0) + H+ + Hexadecanoate (n-C16:0)  (periplasm)
   MetaNetX MNXR102984

26. Phospholipase A1 (phosphatidylethanolamine, n-C12:0) (periplasm)
   H2O + Phosphatidylethanolamine (didodecanoyl, n-C12:0) → 2-Acyl-sn-glycero-3-phosphoethanolamine (n-C12:0) + Dodecanoate (n-C12:0) + H+  (periplasm)
   MetaNetX MNXR102974

27. Phospholipase A1 (phosphatidylethanolamine, n-C16:1) (periplasm)
   H2O + Phosphatidylethanolamine (dihexadec-9enoyl, n-C16:1) → 2-Acyl-sn-glycero-3-phosphoethanolamine (n-C16:1) + H+ + Hexadecenoate (n-C16:1)  (periplasm)
   MetaNetX MNXR102978

28. Phospholipase A1 (phosphatidylglycerol, n-C12:0) (periplasm)
   H2O + Phosphatidylglycerol (didodecanoyl, n-C12:0) → 2-Acyl-sn-glycero-3-phosphoglycerol (n-C12:0) + Dodecanoate (n-C12:0) + H+  (periplasm)
   MetaNetX MNXR102981

29. Phospholipase A1 (phosphatidylglycerol, n-C14:1) (periplasm)
   H2O + Phosphatidylglycerol (ditetradec-7-enoyl, n-C14:1) → 2-Acyl-sn-glycero-3-phosphoglycerol (n-C14:1) + H+ + Tetradecenoate (n-C14:1)  (periplasm)
   MetaNetX MNXR102983

Genes: ZS_bin_18_GM000351, ZS_bin_18_GM000722

Subsystem: Glycerophospholipid metabolism